Phenylpropanoid biosynthesis in Hoylesella buccalis ATCC 35310
Subsystem of 679190.3 (emmamglass/bacterialvaginosis_interactions), a genome-scale metabolic model of Hoylesella buccalis ATCC 35310. It holds 4 reactions and 8 genes.
The model file names no subsystems; reactions are grouped by the subsystem or pathway that their identifiers have in BiGG, VMH, KEGG or MetaCyc, so a group may be only a fragment of its pathway.
The model names genes by KEGG entries, such as bvs:BARVI_10635. These are probably homologs, not this organism's own genes.

1. Beta-D-Glucosyl-2-Coumarinate Glucohydrolase, EC 3.2.1.21
   beta-D-Glucosyl-2-coumarinate + H2O <=> 2-Coumarinate + beta-D-Glucose  (cytosol)
   Genes: bvs:BARVI_10635 or boa:Bovatus_04381 or bcel:BcellWH2_04481 or bun:Bun01g_04100 or pru:PRU_1956 or pary:A4V02_09075

2. phenylacrylic acid decarboxylase, EC 4.1.1.-
   4-Coumarate + H+ => 4-Vinylphenol + CO2  (cytosol)
   Genes: din:Selin_2041

3. rxn02415, EC 4.1.1.-
   Caffeate + H+ => 3,4-Dihydroxystyrene + CO2  (cytosol)
   Genes: din:Selin_2041

4. S-Adenosyl-L-Methionine:Caffeoyl-Coa 3-O-Methyltransferase, EC 2.1.1.104
   5-Hydroxyferuloyl-CoA + S-Adenosyl-L-methionine <=> Sinapoyl-CoA + S-Adenosyl-homocysteine + H+  (cytosol)
   Genes: pit:PIN17_A0739

Genes: bvs:BARVI_10635, boa:Bovatus_04381, bcel:BcellWH2_04481, bun:Bun01g_04100, pru:PRU_1956, pary:A4V02_09075, din:Selin_2041, pit:PIN17_A0739